One subsystem of The Consensus Genome-Scale Metabolic Model of Yeast (cltorrealba/DC_dFBA_Zenteno), a genome-scale metabolic model of Saccharomyces cerevisiae S288C: 24 reactions and 28 genes.

reaction | equation | compartment | EC | gene rule | PMID
acetyl-CoA synthetase | acetate + ATP + CoA -> acetyl-CoA + AMP + diphosphate | cytoplasm | 6.2.1.1 | ACS1 or ACS2 | 8910545
malate synthase | acetyl-CoA + glyoxylate + H2O -> (S)-malate + CoA + H+ | cytoplasm | 2.3.3.9 | DAL7 or MLS1 | -
acetyl-CoA synthetase nuclear | acetate + ATP + CoA -> acetyl-CoA + AMP + diphosphate | nucleus | 6.2.1.1 | ACS2 | 16857587
homocitrate synthase | 2-oxoglutarate + acetyl-CoA + H2O -> CoA + H+ + homocitrate | nucleus | 2.3.3.14 | LYS21 or LYS20 | -
aldehyde dehydrogenase (acetylaldehyde, NADP) | acetaldehyde + H2O + NADP(+) -> acetate + 2 H+ + NADPH | mitochondrion | 1.2.1.5 | ALD5 or ALD4 | 15256563
acetyl-CoA synthetase | acetate + ATP + CoA -> acetyl-CoA + AMP + diphosphate | mitochondrion | 6.2.1.1 | ACS1 | -
acetyl-CoA hydrolase | acetyl-CoA + H2O -> acetate + CoA + H+ | mitochondrion | 3.1.2.1 | ACH1 | -
succinyl-CoA:acetate CoA transferase | acetate + succinyl-CoA <-> acetyl-CoA + succinate | mitochondrion | 3.1.2.1 | ACH1 | 19298859
homocitrate synthase | 2-oxoglutarate + acetyl-CoA + H2O -> CoA + H+ + homocitrate | mitochondrion | 2.3.3.14 | LYS21 or LYS20 | -
hydroxyacylglutathione hydrolase | (R)-S-lactoylglutathione + H2O -> (R)-lactate + glutathione + H+ | mitochondrion | 3.1.2.6 | GLO4 | -
(R)-lactate:ferricytochrome-c 2-oxidoreductase | (R)-lactate + 2 ferricytochrome c -> 2 ferrocytochrome c + pyruvate | mitochondrion | 1.1.2.4, 1.1.99.- | (DLD2 and CYC7) or (DLD2 and CYC1) | -
(R)-2-hydroxyglutarate:pyruvate oxidoreductase | pyruvate + 2-hydroxyglutarate -> (R)-lactate + 2-oxoglutarate | mitochondrion | 1.1.99.40 | DLD2 or DLD3 | -
malate synthase | acetyl-CoA + glyoxylate + H2O -> (S)-malate + CoA + H+ | peroxisome | 2.3.3.9 | MLS1 | 11846793
malic enzyme (NAD) | (S)-malate + NAD -> CO2 + NADH + pyruvate | mitochondrion | 1.1.1.38 | MAE1 | 9603875, 15491864, 22851014
malic enzyme (NADP) | (S)-malate + NADP(+) -> CO2 + NADPH + pyruvate | mitochondrion | 1.1.1.38 | MAE1 | 9603875, 15491864, 22851014
(R)-lactate:ferricytochrome-c 2-oxidoreductase | (R)-lactate [cytoplasm] + 2 ferricytochrome c [mitochondrion] -> 2 ferrocytochrome c [mitochondrion] + pyruvate [cytoplasm] | several | 1.1.2.4, 1.1.99.- | (DLD1 and CYC7) or (DLD1 and CYC1) or (CYC7 and DLD3) or (DLD3 and CYC1) | -
pyruvate carboxylase | ATP + bicarbonate + pyruvate -> ADP + H+ + oxaloacetate + phosphate | cytoplasm | 6.4.1.1 | PYC2 or PYC1 | -
oxaloacetate carboxy-lyase (pyruvate-forming) | H+ + oxaloacetate -> CO2 + pyruvate | cytoplasm | 4.1.3.17, 4.1.1.3 | YER010C | -
(S)-lactate:ferricytochrome-c 2-oxidoreductase | (S)-lactate [cytoplasm] + 2 ferricytochrome c [mitochondrion] -> 2 ferrocytochrome c [mitochondrion] + pyruvate [cytoplasm] | several | 1.1.2.3 | (CYC7 and CYB2) or (CYC1 and CYB2) | -
hydroxyacylglutathione hydrolase | (R)-S-lactoylglutathione + H2O -> (R)-lactate + glutathione + H+ | cytoplasm | 3.1.2.6 | GLO2 | -
(R)-lactate hydro-lyase | (R)-lactate + H+ <-> H2O + methylglyoxal | cytoplasm | 4.2.1.130 | HSP31 or SNO4 or HSP33 or HSP32 | -
L-lactaldehyde:NADP+ 1-oxidoreductase | H+ + methylglyoxal + NADPH -> (S)-lactaldehyde + NADP(+) | cytoplasm | 1.1.1.-, 1.1.1.21, 1.1.1.265, 1.1.1.283 | GRE3 or GRE2 | 12722185
lactaldehyde dehydrogenase | (S)-lactaldehyde + H2O + NAD -> (S)-lactate + 2 H+ + NADH | cytoplasm | - | GRE2 | 3908097
lactoylglutathione lyase | glutathione + methylglyoxal -> (R)-S-lactoylglutathione | cytoplasm | 4.4.1.5 | GLO1 | -

Genes: DLD1, CYC7, CYC1, DLD3, DLD2, CYB2, ACH1, ACS1, ACS2, ALD5, ALD4, LYS21, LYS20, GLO2, GLO4, GRE3, GRE2, GLO1, DAL7, MLS1, MAE1, PYC2, PYC1, YER010C, HSP31, SNO4, HSP33, HSP32

Subsystem: Pyruvate metabolism